Cardiolipin Biosynthesis CL(8:0/11:0/15:0/i-21:0) (SMP0667587)

Organism: Rattus norvegicus
Category: Metabolite Pathway / Metabolic
Propagated by homology from SMP0226667

Description
Cardiolipin (CL) is an important component of the inner mitochondrial membrane where it constitutes about 20% of the total lipid composition. It is essential for the optimal function of numerous enzymes that are involved in mitochondrial energy metabolism (Wikipedia). Cardiolipin biosynthesis occurs mainly in the mitochondria, but there also exists an alternative synthesis route for CDP-diacylglycerol that takes place in the endoplasmic reticulum. This second route may supplement this pathway. All membrane-localized enzymes are coloured dark green in the image. First, dihydroxyacetone phosphate (or glycerone phosphate) from glycolysis is used by the cytosolic enzyme glycerol-3-phosphate dehydrogenase [NAD(+)] to synthesize sn-glycerol 3-phosphate. Second, the mitochondrial outer membrane enzyme glycerol-3-phosphate acyltransferase esterifies an acyl-group to the sn-1 position of sn-glycerol 3-phosphate to form 1-acyl-sn-glycerol 3-phosphate (lysophosphatidic acid or LPA). Third, the enzyme 1-acyl-sn-glycerol-3-phosphate acyltransferase converts LPA into phosphatidic acid (PA or 1,2-diacyl-sn-glycerol 3-phosphate) by esterifying an acyl-group to the sn-2 position of the glycerol backbone. PA is then transferred to the inner mitochondrial membrane to continue cardiolipin synthesis. Fourth, magnesium-dependent phosphatidate cytidylyltransferase catalyzes the conversion of PA into CDP-diacylglycerol. Fifth, CDP-diacylglycerol--glycerol-3-phosphate 3-phosphatidyltransferase synthesizes phosphatidylglycerophosphate (PGP). Sixth, phosphatidylglycerophosphatase and protein-tyrosine phosphatase dephosphorylates PGP to form phosphatidylglycerol (PG). Last, cardiolipin synthase catalyzes the synthesis of cardiolipin by transferring a phosphatidyl group from a second CDP-diacylglycerol to PG. It requires a divalent metal cation cofactor.

References
PMID 15057822, PMID 22673903, PMID 15489334, PMID 15632090